Alanine and aspartate metabolism in Prevotella veroralis DSM 19559
Subsystem of AGORA 1.03 Prevotella veroralis DSM 19559, a genome-scale metabolic model of Prevotella veroralis DSM 19559. It holds 7 reactions and 7 genes.

1. Alanine Racemase, EC 5.1.1.1
   L-alanine ⇌ D-alanine  (cytosol)
   Genes: 1122993.3.peg.1581

2. D-alanine--D-alanine ligase (EC 6.3.2.4)
   2 D-alanine + ATP → ADP + D-Alanyl-D-alanine + H+ + phosphate  (cytosol)
   Genes: unknown gene

3. N-Acetyl-L-Aspartate Amidohydrolase, EC 3.5.1.14, 3.5.1.15
   N-acetyl-L-aspartate(2-) + H2O → acetate + L-aspartate(1-)  (cytosol)
   Genes: g.29670.CDS.775

4. Asparagine Synthase (Glutamine-Hydrolysing), EC 6.3.5.4
   L-aspartate(1-) + ATP + L-glutamine + H2O → AMP + L-asparagine + L-glutamate(1-) + H+ + Diphosphate  (cytosol)
   Genes: unknown gene

5. L-Asparagine Amidohydrolase / Cyanoamino Acid Metabolism / Nitrogen Metabolism Ec:3.5.1.1 Ec:3.5.1.38
   L-asparagine + H2O → L-aspartate(1-) + Ammonium  (cytosol)
   Genes: 1122993.3.peg.502

6. L-aspartase, EC 4.3.1.1
   L-aspartate(1-) → Fumarate + Ammonium  (cytosol)
   Genes: 1122993.3.peg.170

7. Aspartate Transaminase, EC 2.6.1.1
   2-Oxoglutarate + L-aspartate(1-) ⇌ L-glutamate(1-) + Oxaloacetate  (cytosol)
   Genes: 1122993.3.peg.1552 or 1122993.3.peg.1675 or 1122993.3.peg.2189

Genes: 1122993.3.peg.1581, 1122993.3.peg.170, 1122993.3.peg.1552, 1122993.3.peg.1675, 1122993.3.peg.2189, g.29670.CDS.775, 1122993.3.peg.502